Pathway: Propanoate metabolism - Leptotrichia sp. oral taxon 847
KEGG pathway lot00640
Organism: Leptotrichia sp. oral taxon 847 (Prokaryotes > Bacteria > Fusobacteriota > Leptotrichia)
The steps and any description are KEGG's general ones. This genome's genes are matched to them by orthology.
Only part of this genome's gene assignments is listed here.
Class: Metabolism > Carbohydrate metabolism

Reactions
* Propanoyl phosphate <=> Propanoyl-CoA. Propanoyl-CoA + Orthophosphate <=> Propanoyl phosphate + CoA (R00921, EC 2.3.1.8). Catalysed by phosphate acetyltransferase: AXF11_04940.
* 2-Oxobutanoate <=> Propanoyl-CoA. 2-Oxobutanoate + CoA <=> Propanoyl-CoA + Formate (R06987, EC 2.3.1.54). Catalysed by formate C-acetyltransferase: AXF11_06545.
* Propanoate <=> Propanoyl phosphate. ATP + Propanoate <=> ADP + Propanoyl phosphate (R01353, EC 2.7.2.1). Catalysed by acetate kinase: AXF11_04935.
* Acetyl-CoA => Malonyl-CoA. ATP + Acetyl-CoA + HCO3- <=> ADP + Orthophosphate + Malonyl-CoA (R00742, EC 6.4.1.2). Catalysed by acetyl-CoA carboxylase, biotin carboxylase subunit: AXF11_07965; acetyl-CoA carboxylase carboxyl transferase subunit alpha: AXF11_08405; acetyl-CoA carboxylase carboxyl transferase subunit beta: AXF11_08400; acetyl-CoA carboxylase biotin carboxyl carrier protein: AXF11_07960.
* Propane-1,2-diol <=> (S)-Lactaldehyde. Propane-1,2-diol + NAD+ <=> (S)-Lactaldehyde + NADH + H+ (R02257, EC 1.1.1.77). Catalysed by lactaldehyde reductase: AXF11_04760.
